One subsystem of Path2Models BMID000000141886, a genome-scale metabolic model of Streptosporangium roseum (strain ATCC 12428 / DSM 43021 / JCM 3005 / NI 9100): 6 reactions and 7 genes.
The model assigns no subsystems; reactions are grouped by the KEGG pathway of their KEGG reaction, so a group may be only a fragment of its pathway. Arrows are two-way because the pipeline did not curate directions.

reaction | equation | compartment | EC | gene rule | PMID
R09305 | H2O + Octaketide bicyclic intermediate <=> 7,9,12-Octaketide intermediate 3 | intracellular | 4.-.-.- | Sros_6284 | -
R06696 | H2O + Dihydrokalafungin <=> dioxygen + 5-Deoxodihydrokalafungin | intracellular | - | Sros_4752 | -
R09314 | H2O + flavin mononucleotide + Dihydrokalafungin <=> FMNH2 + dioxygen + 5-Deoxodihydrokalafungin | intracellular | 1.14.14.- | Sros_4752 | -
FMNH2:NAD+ oxidoreductase | 2 H(+) + NADH(2-) + flavin mononucleotide <=> FMNH2 + NAD(+) | intracellular | 1.5.1.-, 1.5.1.29, 1.5.1.39, 1.5.1.41, 1.5.1.42 | Sros_3585 or Sros_8273 or MetaCyc_GI0V_2770_MONOMER or MetaCyc_GI0V_5566_MONOMER or MetaCyc_GI0V_5877_MONOMER | -
R09308 | H2O + (S)-DNPA <=> 2-((1R,3S),-1',9'-dihydroxy-1'-methyl-10'-oxo-3',4',5',10'-tetrahydro-1H-benzo[g]isochromen-3'-yl)acetate | intracellular | 4.2.1.- | - | -
R09307 | (S)-4-(3'-acetyl-5'-hydroxy-4'-oxo-1',4'-dihydronapthalen-2'-yl)-3-hydroxybutanoate <=> 2-((1R,3S),-1',9'-dihydroxy-1'-methyl-10'-oxo-3',4',5',10'-tetrahydro-1H-benzo[g]isochromen-3'-yl)acetate | intracellular | - | - | -

Subsystem: Biosynthesis of type II polyketide products